Nucleotides and nucleic acids in an organism or community that the file does not name
Subsystem of SRR9205634.asm1 (Gibbons-Lab/2021_microbiome_course_data), a genome-scale metabolic model of an organism or community that the file does not name. It holds 10 reactions and 6 genes.
The model file names no subsystems; reactions are grouped by the subsystem or pathway that their identifiers have in BiGG, VMH, KEGG or MetaCyc, so a group may be only a fragment of its pathway.

- Guanosine 3 phosphate + H2O ⇌ Guanosine + Phosphate in the cytosol. 3  nucleotidase  guanosine 3  phosphate (EC 3.1.3.6), encoded by k141_32_344.
- ATP + Deoxycytidine → ADP + DCMP + H+ in the cytosol. Deoxycytidine kinase (EC 2.7.1.145, 2.7.1.213, 2.7.1.74), encoded by k141_24_32.
- ATP + Deoxyinosine → ADP + DIMP C10H12N4O7P + H+ in the cytosol. Deoxyinosine kinase, encoded by k141_8_38.
- GTP + NAD+ → GDP + H+ + NADP+ in the cytosol. NAD kinase  GTP (EC 2.7.1.23), encoded by k141_43_15.
- DATP + NAD+ → DADP + H+ + NADP+ in the cytosol. NAD kinase  dATP (EC 2.7.1.23), encoded by k141_43_15.
- DGTP + NAD+ → DGDP + H+ + NADP+ in the cytosol. NAD kinase  dGTP (EC 2.7.1.23), encoded by k141_43_15.
- DCTP + NAD+ → DCDP + H+ + NADP+ in the cytosol. NAD kinase  dCTP (EC 2.7.1.23), encoded by k141_43_15.
- DTTP + NAD+ → DTDP + H+ + NADP+ in the cytosol. NAD kinase  dTTP (EC 2.7.1.23), encoded by k141_43_15.
- ATP + N2-Formyl-N1-(5-phospho-D-ribosyl)glycinamide + L-Glutamine + H2O → ADP + 2-(Formamido)-N1-(5-phospho-D-ribosyl)acetamidine + L-Glutamate + 2 H+ + Phosphate in the cytosol. Phosphoribosylformylglycinamidine synthase (EC 6.3.5.3), encoded by k141_15_20.
- ATP + 2-(Formamido)-N1-(5-phospho-D-ribosyl)acetamidine → ADP + 5-amino-1-(5-phospho-D-ribosyl)imidazole + H+ + Phosphate in the cytosol. Phosphoribosylaminoimidazole synthetase (EC 6.3.3.1), encoded by k141_15_17.

Genes: k141_32_344, k141_24_32, k141_8_38, k141_43_15, k141_15_17, k141_15_20